# Metabolic pathways - Escherichia coli ATCC 8739 (part 5 of 10)
KEGG pathway ecl01100
Organism: Escherichia coli ATCC 8739 (Prokaryotes > Bacteria > Enterobacteria > Escherichia)
Derived from the reference map by orthology, which does not show that the pathway is active here.

[Molybdenum cofactor biosynthesis, GTP => molybdenum cofactor (module M00880, complete in this genome)]
Step 2: (8S)-3',8-Cyclo-7,8-dihydroguanosine 5'-triphosphate <=> Precursor Z. (8S)-3',8-Cyclo-7,8-dihydroguanosine 5'-triphosphate + H2O <=> Precursor Z + Diphosphate (R11372, EC 4.6.1.17). Catalysed by cyclic pyranopterin monophosphate synthase: EcolC_2860.
Step 3: Precursor Z <=> Molybdopterin. Precursor Z + 2 Thiocarboxy-[sulfur-carrier protein] <=> Molybdopterin + 2 Sulfur-carrier protein (R09395, EC 2.8.1.12). Catalysed by molybdopterin synthase catalytic subunit: EcolC_2858.
Step 4: Molybdopterin <=> Adenylated molybdopterin. ATP + Molybdopterin <=> Diphosphate + Adenylated molybdopterin (R09726, EC 2.7.7.75). Catalysed by molybdopterin adenylyltransferase: EcolC_2861; molybdopterin adenylyltransferase: EcolC_3646.
Step 5: Adenylated molybdopterin <=> Molybdoenzyme molybdenum cofactor. Adenylated molybdopterin + Molybdate <=> Molybdoenzyme molybdenum cofactor + AMP + H2O (R09735, EC 2.10.1.1). Catalysed by molybdopterin molybdotransferase: EcolC_2817.

[Pyrimidine degradation, uracil => 3-hydroxypropanoate (module M00939, complete in this genome)]
Step 1: Uracil <=> (Z)-3-Ureidoacrylate peracid. Uracil + Reduced FMN + Oxygen <=> (Z)-3-Ureidoacrylate peracid + FMN (R09936, EC 1.14.99.46). Catalysed by pyrimidine oxygenase: EcolC_2583; flavin reductase: EcolC_2588.
Step 2: (Z)-3-Ureidoacrylate peracid <=> (Z)-3-Peroxyaminoacrylate. (Z)-3-Ureidoacrylate peracid + H2O <=> (Z)-3-Peroxyaminoacrylate + Carbamate (R09947, EC 3.5.1.110). Catalysed by ureidoacrylate peracid hydrolase: EcolC_2584.
Step 3: (Z)-3-Peroxyaminoacrylate <=> Aminoacrylate (R09982). Catalysed by aminoacrylate peracid reductase: EcolC_2585.
Step 4: Aminoacrylate <=> 3-Oxopropanoate. Aminoacrylate + H2O <=> 3-Oxopropanoate + Ammonia (R09983, EC 3.5.1.-). Catalysed by aminoacrylate hydrolase: EcolC_2586.
Step 5: 3-Oxopropanoate <=> 3-Hydroxypropanoate. 3-Hydroxypropanoate + NADP+ <=> 3-Oxopropanoate + NADPH + H+ (R09289, EC 1.1.1.-). Catalysed by 3-hydroxypropanoate dehydrogenase: EcolC_2587; 3-hydroxy acid dehydrogenase / malonic semialdehyde reductase: EcolC_2119.

[GABA (gamma-Aminobutyrate) shunt (module M00027, complete in this genome)]
Step 1: L-Glutamate <=> 4-Aminobutanoate. L-Glutamate <=> 4-Aminobutanoate + CO2 (R00261, EC 4.1.1.15). Catalysed by glutamate decarboxylase: EcolC_0200, EcolC_2164.
Step 2: 4-Aminobutanoate <=> Succinate semialdehyde. 4-Aminobutanoate + 2-Oxoglutarate <=> Succinate semialdehyde + L-Glutamate (R01648, EC 2.6.1.19). Catalysed by 4-aminobutyrate aminotransferase: EcolC_2323; 4-aminobutyrate aminotransferase / (S)-3-amino-2-methylpropionate transaminase / 5-aminovalerate transaminase: EcolC_1044.
Step 3: Succinate semialdehyde <=> Succinate. Succinate semialdehyde + NAD+ + H2O <=> Succinate + NADH + H+ (R00713, EC 1.2.1.16, 1.2.1.24). Catalysed by succinate-semialdehyde dehydrogenase / glutarate-semialdehyde dehydrogenase: EcolC_1045; succinate-semialdehyde dehydrogenase: EcolC_2133. Alternatively: Succinate semialdehyde + NADP+ + H2O <=> Succinate + NADPH + H+ (R00714, EC 1.2.1.16, 1.2.1.79). Catalysed by succinate-semialdehyde dehydrogenase / glutarate-semialdehyde dehydrogenase: EcolC_1045; succinate-semialdehyde dehydrogenase: EcolC_2133.

[Adenine ribonucleotide biosynthesis, IMP => ADP,ATP (module M00049, complete in this genome)]
Step 1: IMP <=> N6-(1,2-Dicarboxyethyl)-AMP. GTP + IMP + L-Aspartate <=> GDP + Orthophosphate + N6-(1,2-Dicarboxyethyl)-AMP (R01135, EC 6.3.4.4). Catalysed by adenylosuccinate synthase: EcolC_3836.
Step 2: N6-(1,2-Dicarboxyethyl)-AMP <=> AMP. N6-(1,2-Dicarboxyethyl)-AMP <=> Fumarate + AMP (R01083, EC 4.3.2.2). Catalysed by adenylosuccinate lyase: EcolC_2472.
Step 3: AMP <=> ADP. ATP + AMP <=> 2 ADP (R00127, EC 2.7.4.3). Catalysed by adenylate kinase: EcolC_3142.
Step 4: ADP <=> ATP. ATP + NDP <=> ADP + Nucleoside triphosphate (R00331, EC 2.7.4.6). Catalysed by nucleoside-diphosphate kinase: EcolC_1159.

[Polyamine biosynthesis, arginine => agmatine => putrescine => spermidine (module M00133, complete in this genome)]
Step 1: L-Arginine <=> Agmatine. L-Arginine <=> Agmatine + CO2 (R00566, EC 4.1.1.19). Catalysed by arginine decarboxylase: EcolC_3910; arginine decarboxylase: EcolC_0773.
Step 2: Agmatine <=> Putrescine. Agmatine + H2O <=> Putrescine + Urea (R01157, EC 3.5.3.11). Catalysed by agmatinase: EcolC_0774.
Step 3: New starting compound: S-Adenosyl-L-methionine <=> S-Adenosylmethioninamine. S-Adenosyl-L-methionine + H+ <=> S-Adenosylmethioninamine + CO2 (R00178, EC 4.1.1.50). Catalysed by S-adenosylmethionine decarboxylase: EcolC_3539.
Step 4: S-Adenosylmethioninamine + Putrescine <=> Spermidine. S-Adenosylmethioninamine + Putrescine <=> 5'-Methylthioadenosine + Spermidine (R01920, EC 2.5.1.16). Catalysed by spermidine synthase: EcolC_3538.

[CMP-KDO biosynthesis, ribulose-5P => CMP-KDO (module M00063, complete in this genome)]
Step 1: D-Ribulose 5-phosphate <=> D-Arabinose 5-phosphate. D-Arabinose 5-phosphate <=> D-Ribulose 5-phosphate (R01530, EC 5.3.1.13). Catalysed by arabinose-5-phosphate isomerase: EcolC_0503.
Step 2: D-Arabinose 5-phosphate <=> 3-Deoxy-D-manno-octulosonate 8-phosphate. 3-Deoxy-D-manno-octulosonate 8-phosphate + Orthophosphate <=> Phosphoenolpyruvate + D-Arabinose 5-phosphate + H2O (R03254, EC 2.5.1.55). Catalysed by 2-dehydro-3-deoxyphosphooctonate aldolase (KDO 8-P synthase): EcolC_2411.
Step 3: 3-Deoxy-D-manno-octulosonate 8-phosphate <=> 3-Deoxy-D-manno-octulosonate. 3-Deoxy-D-manno-octulosonate 8-phosphate + H2O <=> 3-Deoxy-D-manno-octulosonate + Orthophosphate (R03350, EC 3.1.3.45). Catalysed by 3-deoxy-D-manno-octulosonate 8-phosphate phosphatase (KDO 8-P phosphatase): EcolC_0502.
Step 4: 3-Deoxy-D-manno-octulosonate <=> CMP-3-deoxy-D-manno-octulosonate. CTP + 3-Deoxy-D-manno-octulosonate <=> Diphosphate + CMP-3-deoxy-D-manno-octulosonate (R03351, EC 2.7.7.38). Catalysed by 3-deoxy-manno-octulosonate cytidylyltransferase (CMP-KDO synthetase): EcolC_2678.

[Assimilatory sulfate reduction, sulfate => H2S (module M00176, complete in this genome)]
Step 1: Sulfate <=> Adenylyl sulfate. ATP + Sulfate <=> Diphosphate + Adenylyl sulfate (R00529, EC 2.7.7.4). Catalysed by sulfate adenylyltransferase subunit 1: EcolC_0961; sulfate adenylyltransferase subunit 2: EcolC_0960.
Step 2: Adenylyl sulfate <=> 3'-Phosphoadenylyl sulfate. ATP + Adenylyl sulfate <=> ADP + 3'-Phosphoadenylyl sulfate (R00509, EC 2.7.1.25). Catalysed by adenylylsulfate kinase: EcolC_0962.
Step 3: 3'-Phosphoadenylyl sulfate <=> Sulfite. Thioredoxin + 3'-Phosphoadenylyl sulfate <=> Thioredoxin disulfide + Sulfite + Adenosine 3',5'-bisphosphate (R02021, EC 1.8.4.8). Catalysed by phosphoadenosine phosphosulfate reductase: EcolC_0950.
Step 4: Sulfite <=> Hydrogen sulfide. Hydrogen sulfide + 3 NADP+ + 3 H2O <=> Sulfite + 3 NADPH + 3 H+ (R00858, EC 1.8.1.2). Catalysed by sulfite reductase (NADPH) flavoprotein alpha-component: EcolC_0948; sulfite reductase (NADPH) hemoprotein beta-component: EcolC_0949.

[Glycine cleavage system (module M00621, complete in this genome)]
Step 1: Glycine + Lipoylprotein <=> [Protein]-S8-aminomethyldihydrolipoyllysine + CO2 (R03425, EC 1.4.4.2). Catalysed by glycine cleavage system P protein (glycine dehydrogenase): EcolC_0806.
Step 2: [Protein]-S8-aminomethyldihydrolipoyllysine + Tetrahydrofolate <=> Dihydrolipoylprotein + 5,10-Methylenetetrahydrofolate + Ammonia (R04125, EC 2.1.2.10). Catalysed by glycine cleavage system T protein (aminomethyltransferase): EcolC_0804.
Step 3: Dihydrolipoylprotein <=> Lipoylprotein. Dihydrolipoylprotein + NAD+ <=> Lipoylprotein + NADH + H+ (R03815, EC 1.8.1.4). Catalysed by dihydrolipoyl dehydrogenase: EcolC_3543.
Step 4: From the substrate of step 2: Glycine + Tetrahydrofolate <=> Ammonia + 5,10-Methylenetetrahydrofolate. Glycine + Tetrahydrofolate + NAD+ <=> 5,10-Methylenetetrahydrofolate + Ammonia + CO2 + NADH + H+ (R01221, EC 1.4.1.27). Catalysed by glycine cleavage system P protein (glycine dehydrogenase): EcolC_0806; dihydrolipoyl dehydrogenase: EcolC_3543; glycine cleavage system T protein (aminomethyltransferase): EcolC_0804; glycine cleavage system H protein: EcolC_0805.

[Galactose degradation, Leloir pathway, galactose => alpha-D-glucose-1P (module M00632, complete in this genome)]
Step 1: D-Galactose <=> alpha-D-Galactose (R10619, EC 5.1.3.3). Catalysed by aldose 1-epimerase: EcolC_2906, EcolC_4134.
Step 2: alpha-D-Galactose <=> alpha-D-Galactose 1-phosphate. ATP + alpha-D-Galactose <=> ADP + alpha-D-Galactose 1-phosphate (R01092, EC 2.7.1.6). Catalysed by galactokinase: EcolC_2905.
Step 3: alpha-D-Galactose 1-phosphate + UDP-glucose <=> UDP-alpha-D-galactose + D-Glucose 1-phosphate. UDP-glucose + alpha-D-Galactose 1-phosphate <=> D-Glucose 1-phosphate + UDP-alpha-D-galactose (R00955, EC 2.7.7.12). Catalysed by UDPglucose--hexose-1-phosphate uridylyltransferase: EcolC_2904.
Step 4: UDP-alpha-D-galactose <=> UDP-glucose. UDP-glucose <=> UDP-alpha-D-galactose (R00291, EC 5.1.3.2). Catalysed by UDP-glucose 4-epimerase: EcolC_2903, EcolC_3183.

[Leucine biosynthesis, 2-oxoisovalerate => 2-oxoisocaproate (module M00432, complete in this genome)]
Step 1: 3-Methyl-2-oxobutanoic acid + Acetyl-CoA <=> alpha-Isopropylmalate. alpha-Isopropylmalate + CoA <=> Acetyl-CoA + 3-Methyl-2-oxobutanoic acid + H2O (R01213, EC 2.3.3.13). Catalysed by 2-isopropylmalate synthase: EcolC_3583.
Step 2: alpha-Isopropylmalate => (2R,3S)-3-Isopropylmalate. alpha-Isopropylmalate <=> 2-Isopropylmaleate + H2O (R03968, EC 4.2.1.33). Catalysed by 3-isopropylmalate/(R)-2-methylmalate dehydratase large subunit: EcolC_3585; 3-isopropylmalate/(R)-2-methylmalate dehydratase small subunit: EcolC_3586. Then: (2R,3S)-3-Isopropylmalate <=> 2-Isopropylmaleate + H2O (R04001, EC 4.2.1.33). Catalysed by 3-isopropylmalate/(R)-2-methylmalate dehydratase large subunit: EcolC_3585; 3-isopropylmalate/(R)-2-methylmalate dehydratase small subunit: EcolC_3586.
Step 3: (2R,3S)-3-Isopropylmalate <=> 4-Methyl-2-oxopentanoate. (2R,3S)-3-Isopropylmalate + NAD+ <=> (2S)-2-Isopropyl-3-oxosuccinate + NADH + H+ (R04426, EC 1.1.1.85). Catalysed by 3-isopropylmalate dehydrogenase: EcolC_3584. Then: 4-Methyl-2-oxopentanoate + CO2 <=> (2S)-2-Isopropyl-3-oxosuccinate (R01652). Non-enzymatic.

[Fatty acid biosynthesis, initiation (module M00082, complete in this genome)]
Step 1: Acetyl-CoA <=> Malonyl-CoA. ATP + Acetyl-CoA + HCO3- <=> ADP + Orthophosphate + Malonyl-CoA (R00742, EC 6.4.1.2). Catalysed by acetyl-CoA carboxylase, biotin carboxylase subunit: EcolC_0450; acetyl-CoA carboxylase carboxyl transferase subunit alpha: EcolC_3475; acetyl-CoA carboxylase carboxyl transferase subunit beta: EcolC_1336; acetyl-CoA carboxylase biotin carboxyl carrier protein: EcolC_0451.
Step 2: Malonyl-CoA <=> Malonyl-[acyl-carrier protein]. Malonyl-CoA + Acyl-carrier protein <=> CoA + Malonyl-[acyl-carrier protein] (R01626, EC 2.3.1.39). Catalysed by [acyl-carrier-protein] S-malonyltransferase: EcolC_2509.
Step 3: From the substrate of step 1: Acetyl-CoA <=> Acetyl-[acyl-carrier protein]. Reaction R01624. No gene is listed for this step.
Step 4: Acetyl-[acyl-carrier protein] + Malonyl-[acyl-carrier protein] <=> Acetoacetyl-[acp]. Reaction R04355 (EcolC_1329, EcolC_2506), as in step 1 of module M00083.
  Alternative to steps 3-4: Acetyl-CoA + Malonyl-[acyl-carrier protein] <=> Acetoacetyl-[acp]. Acetyl-CoA + Malonyl-[acyl-carrier protein] <=> Acetoacetyl-[acp] + CoA + CO2 (R10707, EC 2.3.1.180). Catalysed by 3-oxoacyl-[acyl-carrier-protein] synthase III: EcolC_2510.

[Pyruvate oxidation, pyruvate => acetyl-CoA (module M00307, complete in this genome)]
Step 1: Pyruvate + Thiamin diphosphate => 2-(alpha-Hydroxyethyl)thiamine diphosphate. Pyruvate + Thiamin diphosphate <=> 2-(alpha-Hydroxyethyl)thiamine diphosphate + CO2 (R00014, EC 1.2.4.1, 2.2.1.6). Catalysed by pyruvate dehydrogenase E1 component: EcolC_3545; acetolactate synthase I/II/III large subunit: EcolC_0028, EcolC_3580, EcolC_4234; acetolactate synthase I/III small subunit: EcolC_0029, EcolC_3579; acetolactate synthase II small subunit: EcolC_4233.
Step 2: 2-(alpha-Hydroxyethyl)thiamine diphosphate + Enzyme N6-(lipoyl)lysine <=> [Dihydrolipoyllysine-residue acetyltransferase] S-acetyldihydrolipoyllysine + Thiamin diphosphate (R03270, EC 1.2.4.1). Catalysed by pyruvate dehydrogenase E1 component: EcolC_3545.
Step 3: [Dihydrolipoyllysine-residue acetyltransferase] S-acetyldihydrolipoyllysine => Acetyl-CoA + Enzyme N6-(dihydrolipoyl)lysine. Acetyl-CoA + Enzyme N6-(dihydrolipoyl)lysine <=> CoA + [Dihydrolipoyllysine-residue acetyltransferase] S-acetyldihydrolipoyllysine (R02569, EC 2.3.1.12). Catalysed by pyruvate dehydrogenase E2 component (dihydrolipoyllysine-residue acetyltransferase): EcolC_3544.
  Alternative to steps 1-3: Pyruvate <=> Acetyl-CoA. Pyruvate + CoA + NAD+ <=> Acetyl-CoA + CO2 + NADH + H+ (R00209, EC 1.2.1.104). Catalysed by pyruvate dehydrogenase E1 component: EcolC_3545; dihydrolipoyl dehydrogenase: EcolC_3543; pyruvate dehydrogenase E2 component (dihydrolipoyllysine-residue acetyltransferase): EcolC_3544. Alternatively: 2 Reduced ferredoxin + Acetyl-CoA + CO2 + 2 H+ <=> 2 Oxidized ferredoxin + Pyruvate + CoA (R01196, EC 1.2.7.1). Catalysed by pyruvate-ferredoxin/flavodoxin oxidoreductase: EcolC_2278. Alternatively: Pyruvate + CoA + Oxidized flavodoxin <=> Acetyl-CoA + CO2 + Reduced flavodoxin (R10866, EC 1.2.8.1). Catalysed by pyruvate-ferredoxin/flavodoxin oxidoreductase: EcolC_2278.
Step 4: Enzyme N6-(dihydrolipoyl)lysine <=> Enzyme N6-(lipoyl)lysine. Reaction R07618 (EcolC_3543), as in step 6 of module M00009.

[dTDP-L-Rha biosynthesis, Glc-1P => dTDP-L-Rha (module M00793, complete in this genome)]
Step 1: D-Glucose 1-phosphate <=> dTDP-glucose. dTTP + D-Glucose 1-phosphate <=> Diphosphate + dTDP-glucose (R02328, EC 2.7.7.24). Catalysed by glucose-1-phosphate thymidylyltransferase: EcolC_1603, EcolC_4214.
Step 2: dTDP-glucose <=> dTDP-4-oxo-6-deoxy-D-glucose. dTDP-glucose <=> dTDP-4-oxo-6-deoxy-D-glucose + H2O (R06513, EC 4.2.1.46). Catalysed by dTDP-glucose 4,6-dehydratase: EcolC_1601, EcolC_4215.
Step 3: dTDP-4-oxo-6-deoxy-D-glucose <=> dTDP-4-dehydro-beta-L-rhamnose (R06514, EC 5.1.3.13). Catalysed by dTDP-4-dehydrorhamnose 3,5-epimerase: EcolC_1604.
Step 4: dTDP-4-dehydro-beta-L-rhamnose <=> dTDP-L-rhamnose. dTDP-L-rhamnose + NADP+ <=> dTDP-4-dehydro-beta-L-rhamnose + NADPH + H+ (R02777, EC 1.1.1.133). Catalysed by dTDP-4-dehydrorhamnose reductase: EcolC_1602.

[Glycogen biosynthesis, glucose-1P => glycogen/starch (module M00854, complete in this genome)]
Step 1: D-Glucose 1-phosphate <=> UDP-glucose. UTP + D-Glucose 1-phosphate <=> Diphosphate + UDP-glucose (R00289, EC 2.7.7.9). Catalysed by UTP--glucose-1-phosphate uridylyltransferase: EcolC_1600, EcolC_2391.
Step 2: UDP-glucose <=> Amylose. Reaction R00292. No gene is listed for this step.
Step 3: From the substrate of step 1: D-Glucose 1-phosphate <=> ADP-glucose. ATP + D-Glucose 1-phosphate <=> Diphosphate + ADP-glucose (R00948, EC 2.7.7.27). Catalysed by glucose-1-phosphate adenylyltransferase: EcolC_0282.
Step 4: ADP-glucose <=> Amylose. ADP-glucose + Amylose <=> ADP + Amylose (R02421, EC 2.4.1.21). Catalysed by starch synthase: EcolC_0283.
Step 5: Amylose <=> Starch (R02110, EC 2.4.1.18). Catalysed by 1,4-alpha-glucan branching enzyme: EcolC_0280.

[Lipoic acid biosynthesis, plants and bacteria, octanoyl-ACP => dihydrolipoyl-E2/H (module M00881, complete in this genome)]
Step 1: Octanoyl-[acp] <=> [Lipoyl-carrier protein E2]-N6-octanoyl-L-lysine. Octanoyl-[acp] + Lipoyl-carrier protein E2 <=> [Lipoyl-carrier protein E2]-N6-octanoyl-L-lysine + Acyl-carrier protein (R12427, EC 2.3.1.181). Catalysed by lipoyl(octanoyl) transferase: EcolC_3015.
Step 2: [Lipoyl-carrier protein E2]-N6-octanoyl-L-lysine <=> Enzyme N6-(dihydrolipoyl)lysine. [Lipoyl-carrier protein E2]-N6-octanoyl-L-lysine + [Fe-S] cluster scaffold protein carrying a [4Fe-4S]2+ cluster + 2 S-Adenosyl-L-methionine + 2 Reduced [2Fe-2S] ferredoxin + 8 H+ <=> Enzyme N6-(dihydrolipoyl)lysine + [Fe-S] cluster scaffold protein + 2 Hydrogen sulfide + 4 Fe2+ + 2 L-Methionine + 2 5'-Deoxyadenosine + 2 Oxidized [2Fe-2S] ferredoxin (R12423, EC 2.8.1.8). Catalysed by lipoyl synthase: EcolC_3017.
Step 3: From the substrate of step 1: Octanoyl-[acp] <=> [Glycine cleavage system H]-N6-octanoyl-L-lysine. Octanoyl-[acp] + Glycine cleavage system H <=> [Glycine cleavage system H]-N6-octanoyl-L-lysine + Acyl-carrier protein (R12428, EC 2.3.1.181). Catalysed by lipoyl(octanoyl) transferase: EcolC_3015.
Step 4: [Glycine cleavage system H]-N6-octanoyl-L-lysine <=> Dihydrolipoylprotein. [Glycine cleavage system H]-N6-octanoyl-L-lysine + [Fe-S] cluster scaffold protein carrying a [4Fe-4S]2+ cluster + 2 S-Adenosyl-L-methionine + 2 Reduced [2Fe-2S] ferredoxin + 8 H+ <=> Dihydrolipoylprotein + [Fe-S] cluster scaffold protein + 2 Hydrogen sulfide + 4 Fe2+ + 2 L-Methionine + 2 5'-Deoxyadenosine + 2 Oxidized [2Fe-2S] ferredoxin (R12424, EC 2.8.1.8). Catalysed by lipoyl synthase: EcolC_3017.

[Guanine ribonucleotide degradation, GMP => Urate (module M00959, complete in this genome)]
Step 1: GMP <=> Guanosine. GMP + H2O <=> Guanosine + Orthophosphate (R01227, EC 3.1.3.5, 3.1.3.-). Catalysed by 5'-nucleotidase: EcolC_2981; 5'/3'-nucleotidase: EcolC_0968; 5'-nucleotidase / UDP-sugar diphosphatase: EcolC_3136; GMP/IMP 5'-nucleotidase: EcolC_0314.
Step 2: Guanosine <=> Guanine. Guanosine + Orthophosphate <=> Guanine + alpha-D-Ribose 1-phosphate (R02147, EC 2.4.2.1). Catalysed by purine-nucleoside phosphorylase: EcolC_3672; purine-nucleoside/S-methyl-5'-thioadenosine phosphorylase / adenosine deaminase: EcolC_1088; purine/pyrimidine-nucleoside phosphorylase: EcolC_3241.
Step 3: Guanine <=> Xanthine. Guanine + H2O <=> Xanthine + Ammonia (R01676, EC 3.5.4.3). Catalysed by guanine deaminase: EcolC_0825.
Step 4: Xanthine <=> Urate. Reaction R02103 (EcolC_0842, EcolC_3335, EcolC_3334, EcolC_0841, EcolC_0840, EcolC_3333), as in step 7 of module M00958.

[Thiamine salvage pathway, HMP/HET => TMP (module M00899, complete in this genome)]
Step 1: 5-(2-Hydroxyethyl)-4-methylthiazole <=> 4-Methyl-5-(2-phosphooxyethyl)thiazole. ATP + 5-(2-Hydroxyethyl)-4-methylthiazole <=> ADP + 4-Methyl-5-(2-phosphooxyethyl)thiazole (R04448, EC 2.7.1.50). Catalysed by hydroxyethylthiazole kinase: EcolC_1543.
Step 2: New starting compound: 4-Amino-5-hydroxymethyl-2-methylpyrimidine <=> 4-Amino-2-methyl-5-(phosphooxymethyl)pyrimidine. ATP + 4-Amino-5-hydroxymethyl-2-methylpyrimidine <=> ADP + 4-Amino-2-methyl-5-(phosphooxymethyl)pyrimidine (R03471, EC 2.7.1.49). Catalysed by hydroxymethylpyrimidine/phosphomethylpyrimidine kinase: EcolC_1544.
Step 3: 4-Amino-2-methyl-5-(phosphooxymethyl)pyrimidine <=> 4-Amino-5-hydroxymethyl-2-methylpyrimidine diphosphate. Reaction R04509 (EcolC_1544), as in step 7 of module M00127.
Step 4: 4-Amino-5-hydroxymethyl-2-methylpyrimidine diphosphate + 4-Methyl-5-(2-phosphooxyethyl)thiazole <=> Thiamin monophosphate. 4-Amino-5-hydroxymethyl-2-methylpyrimidine diphosphate + 4-Methyl-5-(2-phosphooxyethyl)thiazole <=> Diphosphate + Thiamin monophosphate (R03223, EC 2.5.1.3). Catalysed by thiamine-phosphate pyrophosphorylase: EcolC_4032.

[dTDP-D-Fuc4NAc biosynthesis, Glc-1P => dTDP-D-Fuc4NAc (module M01025, complete in this genome)]
Step 1: D-Glucose 1-phosphate <=> dTDP-glucose. Reaction R02328 (EcolC_1603, EcolC_4214), as in step 1 of module M00793.
Step 2: dTDP-glucose <=> dTDP-4-oxo-6-deoxy-D-glucose. Reaction R06513 (EcolC_1601, EcolC_4215), as in step 2 of module M00793.
Step 3: dTDP-4-oxo-6-deoxy-D-glucose <=> dTDP-4-amino-4,6-dideoxy-D-galactose. dTDP-4-amino-4,6-dideoxy-D-galactose + 2-Oxoglutarate <=> dTDP-4-oxo-6-deoxy-D-glucose + L-Glutamate (R04438, EC 2.6.1.59). Catalysed by dTDP-4-amino-4,6-dideoxygalactose transaminase: EcolC_4212.
Step 4: dTDP-4-amino-4,6-dideoxy-D-galactose <=> dTDP-4-acetamido-4,6-dideoxy-alpha-D-galactose. Acetyl-CoA + dTDP-4-amino-4,6-dideoxy-D-galactose <=> CoA + dTDP-4-acetamido-4,6-dideoxy-alpha-D-galactose (R10142, EC 2.3.1.210). Catalysed by dTDP-4-amino-4,6-dideoxy-D-galactose acyltransferase: EcolC_4213.

[Serine biosynthesis, glycerate-3P => serine (module M00020, complete in this genome)]
Step 1: 3-Phospho-D-glycerate <=> 3-Phosphonooxypyruvate. 3-Phospho-D-glycerate + NAD+ <=> 3-Phosphonooxypyruvate + NADH + H+ (R01513, EC 1.1.1.95). Catalysed by D-3-phosphoglycerate dehydrogenase / 2-oxoglutarate reductase: EcolC_0797.
Step 2: 3-Phosphonooxypyruvate <=> O-Phospho-L-serine. O-Phospho-L-serine + 2-Oxoglutarate <=> 3-Phosphonooxypyruvate + L-Glutamate (R04173, EC 2.6.1.52). Catalysed by phosphoserine aminotransferase: EcolC_2689.
Step 3: O-Phospho-L-serine <=> L-Serine. O-Phospho-L-serine + H2O <=> L-Serine + Orthophosphate (R00582, EC 3.1.3.3). Catalysed by phosphoserine phosphatase: EcolC_3668.

[Phenylalanine biosynthesis, chorismate => phenylpyruvate => phenylalanine (module M00024, complete in this genome)]
Step 1: Chorismate <=> Prephenate (R01715, EC 5.4.99.5). Catalysed by chorismate mutase / prephenate dehydratase: EcolC_1084; chorismate mutase / prephenate dehydrogenase: EcolC_1083.
Step 2: Prephenate <=> Phenylpyruvate. Prephenate <=> Phenylpyruvate + H2O + CO2 (R01373, EC 4.2.1.51). Catalysed by chorismate mutase / prephenate dehydratase: EcolC_1084.
Step 3: Phenylpyruvate <=> L-Phenylalanine. L-Phenylalanine + 2-Oxoglutarate <=> Phenylpyruvate + L-Glutamate (R00694, EC 2.6.1.1, 2.6.1.57, 2.6.1.9). Catalysed by aspartate aminotransferase: EcolC_2668; histidinol-phosphate aminotransferase: EcolC_1621; aromatic-amino-acid transaminase: EcolC_3974.

[Tyrosine biosynthesis, chorismate => HPP => tyrosine (module M00025, complete in this genome)]
Step 1: Chorismate <=> Prephenate. Reaction R01715 (EcolC_1084, EcolC_1083), as in step 1 of module M00024.
Step 2: Prephenate <=> 3-(4-Hydroxyphenyl)pyruvate. Prephenate + NAD+ <=> 3-(4-Hydroxyphenyl)pyruvate + CO2 + NADH + H+ (R01728, EC 1.3.1.12). Catalysed by chorismate mutase / prephenate dehydrogenase: EcolC_1083.
Step 3: 3-(4-Hydroxyphenyl)pyruvate <=> L-Tyrosine. L-Tyrosine + 2-Oxoglutarate <=> 3-(4-Hydroxyphenyl)pyruvate + L-Glutamate (R00734, EC 2.6.1.1, 2.6.1.57, 2.6.1.9). Catalysed by aspartate aminotransferase: EcolC_2668; histidinol-phosphate aminotransferase: EcolC_1621; aromatic-amino-acid transaminase: EcolC_3974.

[Proline biosynthesis, glutamate => proline (module M00015, complete in this genome)]
Step 1: L-Glutamate <=> L-Glutamyl 5-phosphate. ATP + L-Glutamate <=> ADP + L-Glutamyl 5-phosphate (R00239, EC 2.7.2.11). Catalysed by glutamate 5-kinase: EcolC_3339.
Step 2: L-Glutamyl 5-phosphate <=> L-Glutamate 5-semialdehyde. L-Glutamate 5-semialdehyde + Orthophosphate + NADP+ <=> L-Glutamyl 5-phosphate + NADPH + H+ (R03313, EC 1.2.1.41). Catalysed by glutamate-5-semialdehyde dehydrogenase: EcolC_3338.
Step 3: L-Glutamate 5-semialdehyde <=> (S)-1-Pyrroline-5-carboxylate. L-Glutamate 5-semialdehyde <=> (S)-1-Pyrroline-5-carboxylate + H2O (R03314). Non-enzymatic.
Step 4: (S)-1-Pyrroline-5-carboxylate <=> L-Proline. L-Proline + NADP+ <=> (S)-1-Pyrroline-5-carboxylate + NADPH + H+ (R01251, EC 1.5.1.2). Catalysed by pyrroline-5-carboxylate reductase: EcolC_3246.

[Betaine biosynthesis, choline => betaine (module M00555, complete in this genome)]
Step 1: Choline <=> Betaine aldehyde. Choline + Acceptor <=> Betaine aldehyde + Reduced acceptor (R01025, EC 1.1.99.1). Catalysed by choline dehydrogenase: EcolC_3312.
Step 2: Betaine aldehyde <=> Betaine. Betaine aldehyde + NAD+ + H2O <=> Betaine + NADH + 2 H+ (R02565, EC 1.2.1.8). Catalysed by betaine-aldehyde dehydrogenase: EcolC_3311. Alternatively: Betaine aldehyde + NADP+ + H2O <=> Betaine + NADPH + 2 H+ (R02566, EC 1.2.1.8). Catalysed by betaine-aldehyde dehydrogenase: EcolC_3311.

[Phosphatidylethanolamine (PE) biosynthesis, PA => PS => PE (module M00093, complete in this genome)]
Step 1: Phosphatidate <=> CDP-diacylglycerol. CTP + Phosphatidate <=> Diphosphate + CDP-diacylglycerol (R01799, EC 2.7.7.41). Catalysed by phosphatidate cytidylyltransferase: EcolC_2249, EcolC_3485.
Step 2: CDP-diacylglycerol <=> Phosphatidylserine. CDP-diacylglycerol + L-Serine <=> CMP + Phosphatidylserine (R01800, EC 2.7.8.8). Catalysed by CDP-diacylglycerol---serine O-phosphatidyltransferase: EcolC_1092.
Step 3: Phosphatidylserine <=> Phosphatidylethanolamine. Phosphatidylserine <=> Phosphatidylethanolamine + CO2 (R02055, EC 4.1.1.65). Catalysed by phosphatidylserine decarboxylase: EcolC_3850.

[Arginine biosynthesis, ornithine => arginine (module M00844, complete in this genome)]
Step 1: Carbamoyl phosphate + L-Ornithine <=> L-Citrulline. Carbamoyl phosphate + L-Ornithine <=> Orthophosphate + L-Citrulline (R01398, EC 2.1.3.3). Catalysed by ornithine carbamoyltransferase: EcolC_3758.
Step 2: L-Citrulline + L-Aspartate <=> N-(L-Arginino)succinate. ATP + L-Citrulline + L-Aspartate <=> AMP + Diphosphate + N-(L-Arginino)succinate (R01954, EC 6.3.4.5). Catalysed by argininosuccinate synthase: EcolC_0527.
Step 3: N-(L-Arginino)succinate <=> L-Arginine + Fumarate. N-(L-Arginino)succinate <=> Fumarate + L-Arginine (R01086, EC 4.3.2.1). Catalysed by argininosuccinate lyase: EcolC_4056.

[GDP-Man biosynthesis, Fru-6P => GDP-Man (module M01000, complete in this genome)]
Step 1: D-Fructose 6-phosphate <=> D-Mannose 6-phosphate. D-Mannose 6-phosphate <=> D-Fructose 6-phosphate (R00772, EC 5.3.1.8). Catalysed by mannose-6-phosphate isomerase: EcolC_2017.
Step 2: D-Mannose 6-phosphate <=> D-Mannose 1-phosphate (R01818, EC 5.4.2.8). Catalysed by phosphomannomutase: EcolC_1593.
Step 3: D-Mannose 1-phosphate <=> GDP-mannose. GTP + D-Mannose 1-phosphate <=> Diphosphate + GDP-mannose (R00885, EC 2.7.7.13). Catalysed by mannose-1-phosphate guanylyltransferase: EcolC_1592.

[Cysteine biosynthesis, serine => cysteine (module M00021, complete in this genome)]
Step 1: L-Serine <=> O-Acetyl-L-serine. L-Serine + Acetyl-CoA <=> O-Acetyl-L-serine + CoA (R00586, EC 2.3.1.30). Catalysed by serine O-acetyltransferase: EcolC_0101.
Step 2: O-Acetyl-L-serine + Hydrogen sulfide <=> L-Cysteine. O-Acetyl-L-serine + Hydrogen sulfide <=> L-Cysteine + Acetate (R00897, EC 2.5.1.47). Catalysed by cysteine synthase: EcolC_1264.

[C10-C20 isoprenoid biosynthesis, bacteria (module M00364, complete in this genome)]
Step 1: Dimethylallyl diphosphate + Isopentenyl diphosphate <=> Geranyl diphosphate. Dimethylallyl diphosphate + Isopentenyl diphosphate <=> Diphosphate + Geranyl diphosphate (R01658, EC 2.5.1.1). Catalysed by farnesyl diphosphate synthase: EcolC_3212.
Step 2: Geranyl diphosphate + Isopentenyl diphosphate <=> trans,trans-Farnesyl diphosphate. Geranyl diphosphate + Isopentenyl diphosphate <=> Diphosphate + trans,trans-Farnesyl diphosphate (R02003, EC 2.5.1.10). Catalysed by farnesyl diphosphate synthase: EcolC_3212.
Step 3: trans,trans-Farnesyl diphosphate + Isopentenyl diphosphate <=> Geranylgeranyl diphosphate. Reaction R02061. No gene is listed for this step.

[Glutathione biosynthesis, glutamate => glutathione (module M00118, complete in this genome)]
Step 1: L-Glutamate <=> gamma-L-Glutamyl-L-cysteine. ATP + L-Glutamate + L-Cysteine <=> ADP + Orthophosphate + gamma-L-Glutamyl-L-cysteine (R00894, EC 6.3.2.2). Catalysed by glutamate---cysteine ligase: EcolC_1019; glutamate---cysteine ligase / carboxylate-amine ligase: EcolC_3065.
Step 2: gamma-L-Glutamyl-L-cysteine <=> Glutathione. ATP + gamma-L-Glutamyl-L-cysteine + Glycine <=> ADP + Orthophosphate + Glutathione (R00497, EC 6.3.2.3). Catalysed by glutathione synthase: EcolC_0767.

[Phosphate acetyltransferase-acetate kinase pathway, acetyl-CoA => acetate (module M00579, complete in this genome)]
Step 1: Acetyl-CoA <=> Acetyl phosphate. Acetyl-CoA + Orthophosphate <=> CoA + Acetyl phosphate (R00230, EC 2.3.1.8). Catalysed by phosphotransacetylase: EcolC_1219; phosphate acetyltransferase: EcolC_1355.
Step 2: Acetyl phosphate <=> Acetate. ATP + Acetate <=> ADP + Acetyl phosphate (R00315, EC 2.7.2.1). Catalysed by acetate kinase: EcolC_1356.

[Glycogen degradation, glycogen => glucose-6P (module M00855, complete in this genome)]
Step 1: Starch <=> D-Glucose 1-phosphate. Starch + Orthophosphate <=> Amylose + D-Glucose 1-phosphate (R02111, EC 2.4.1.1). Catalysed by glycogen phosphorylase: EcolC_0284, EcolC_0296; 4-alpha-glucanotransferase: EcolC_0297; glycogen debranching enzyme: EcolC_0281.
Step 2: D-Glucose 1-phosphate <=> D-Glucose 6-phosphate (R08639, EC 5.4.2.2). Catalysed by phosphoglucomutase: EcolC_2968.

[Proline degradation, proline => glutamate (module M00970, complete in this genome)]
Step 1: L-Proline <=> (S)-1-Pyrroline-5-carboxylate. L-Proline + Quinone <=> (S)-1-Pyrroline-5-carboxylate + Hydroquinone (R01253, EC 1.5.5.2). Catalysed by RHH-type transcriptional regulator, proline utilization regulon repressor / proline dehydrogenase / delta 1-pyrroline-5-carboxylate dehydrogenase: EcolC_2581.
Step 2: (S)-1-Pyrroline-5-carboxylate <=> L-Glutamate 5-semialdehyde. L-Glutamate 5-semialdehyde <=> (S)-1-Pyrroline-5-carboxylate + H2O (R03314). Non-enzymatic.
Step 3: L-Glutamate 5-semialdehyde <=> L-Glutamate. L-Glutamate 5-semialdehyde + NADP+ + H2O <=> L-Glutamate + NADPH + H+ (R13148, EC 1.2.1.88). Catalysed by RHH-type transcriptional regulator, proline utilization regulon repressor / proline dehydrogenase / delta 1-pyrroline-5-carboxylate dehydrogenase: EcolC_2581.

[GDP-L-Fuc biosynthesis, GDP-Man => GDP-L-Fuc (module M01016, complete in this genome)]
Step 1: GDP-mannose <=> GDP-4-dehydro-6-deoxy-D-mannose. GDP-mannose <=> GDP-4-dehydro-6-deoxy-D-mannose + H2O (R00888, EC 4.2.1.47). Catalysed by GDPmannose 4,6-dehydratase: EcolC_1588.
Step 2: GDP-4-dehydro-6-deoxy-D-mannose <=> GDP-L-fucose. GDP-L-fucose + NADP+ <=> GDP-4-dehydro-6-deoxy-D-mannose + NADPH + H+ (R05692, EC 1.1.1.271). Catalysed by GDP-L-fucose synthase: EcolC_1589.

[UDP-ManNAcA biosynthesis, UDP-GlcNAc => UDP-ManNAcA (module M01014, complete in this genome)]
Step 1: UDP-N-acetyl-alpha-D-glucosamine <=> UDP-N-acetyl-D-mannosamine (R00420, EC 5.1.3.14). Catalysed by UDP-N-acetylglucosamine 2-epimerase (non-hydrolysing): EcolC_4217.
Step 2: UDP-N-acetyl-D-mannosamine <=> UDP-N-acetyl-D-mannosaminouronate. UDP-N-acetyl-D-mannosamine + 2 NAD+ + H2O <=> UDP-N-acetyl-D-mannosaminouronate + 2 NADH + 2 H+ (R03317, EC 1.1.1.336). Catalysed by UDP-N-acetyl-D-mannosaminuronic acid dehydrogenase: EcolC_4216.

[Reductive pentose phosphate cycle (Calvin cycle) (module M00165, partly present)]
Step 1: CO2 + D-Ribulose 1,5-bisphosphate <=> 3-Phospho-D-glycerate. Reaction R00024. No gene is listed for this step.
Step 2: 3-Phospho-D-glycerate <=> 3-Phospho-D-glyceroyl phosphate. Reaction R01512 (EcolC_0784), as in step 7 of module M00001.
Step 3: 3-Phospho-D-glyceroyl phosphate <=> D-Glyceraldehyde 3-phosphate. Reaction R01061 (EcolC_1853, EcolC_2242), as in step 6 of module M00001.
Step 4: D-Glyceraldehyde 3-phosphate <=> Glycerone phosphate. Reaction R01015 (EcolC_4099), as in step 5 of module M00001.
Step 5: D-Glyceraldehyde 3-phosphate + Glycerone phosphate <=> D-Fructose 1,6-bisphosphate. Reaction R01068 (EcolC_0785, EcolC_1550), as in step 4 of module M00001.
Step 6: D-Fructose 1,6-bisphosphate <=> D-Fructose 6-phosphate. Reaction R00762 (EcolC_0780, EcolC_4093, EcolC_3779), as in step 8 of module M00003.
